Heme synthesis in Bradyrhizobium japonicum USDA 6
Subsystem of AGORA 1.03 Bradyrhizobium japonicum USDA 6, a genome-scale metabolic model of Bradyrhizobium japonicum USDA 6. It holds 8 reactions and 8 genes.

reaction | equation | compartment | EC | gene rule | PMID
Ferrochelatase, Cytosol | Fe2+ + Protoporphyrin → 2 H+ + Protoheme | cytosol | - | g.23376.CDS.1489 | -
Heme O synthase | Farnesyl diphosphate + H2O + Protoheme → Heme O + Diphosphate | cytosol | 2.5.1.- | g.23376.CDS.8098 | -
Porphobilinogen Synthase | 2 5-Amino-4-oxopentanoate → 2 H2O + H+ + Porphobilinogen | cytosol | 4.2.1.24 | g.23376.CDS.4615 | -
Hydroxymethylbilane Synthase | H2O + 4 Porphobilinogen → Hydroxymethylbilane + 4 Ammonium | cytosol | 2.5.1.61, 4.3.1.8 | g.23376.CDS.7349 | -
Uroporphyrinogen-Iii Synthase | Hydroxymethylbilane → H2O + Uroporphyrinogen III | cytosol | 4.2.1.75 | g.23376.CDS.761 or g.23376.CDS.3845 | -
Uroporphyrinogen Decarboxylase (Uroporphyrinogen Iii) | 4 H+ + Uroporphyrinogen III → 4 CO2 + Coproporphyrinogen III | cytosol | 4.1.1.37 | g.23376.CDS.7525 | -
Coproporphyrinogen Oxidase (O2 Required) | Coproporphyrinogen III + 2 H+ + O2 → 2 CO2 + 2 H2O + Protoporphyrinogen IX | cytosol | 1.3.3.3 | g.23376.CDS.7244 | -
uroporphyrinogen decarboxylase (uroporphyrinogen I) | UroporphyrinogenI + 4 H+ → 4 CO2 + Coproporphyrinogen I | cytosol | - | g.23376.CDS.7525 | -

Genes: g.23376.CDS.7244, g.23376.CDS.1489, g.23376.CDS.8098, g.23376.CDS.7349, g.23376.CDS.4615, g.23376.CDS.761, g.23376.CDS.3845, g.23376.CDS.7525